# De Novo Triacylglycerol Biosynthesis TG(10:0/16:0/i-16:0) (SMP0101334, PW102374)

Organism: Mus musculus
Category: Metabolic

## Summary
A triglyceride (TG, triacylglycerol, TAG, or triacylglyceride) is an ester derived from glycerol and three fatty acids. Triglycerides are the main constituents of body fat in humans and other animals, as well as vegetable fat. They are also present in the blood to enable the bidirectional transference of adipose fat and blood glucose from the liver, and are a major component of human skin oils (Wikipedia). De novo biosynthesis of triglycerides is also known as the phosphatidic acid pathway, and it is mainly associated with the liver and adipose tissue. All membrane-localized enzymes are coloured dark green in the image. First, dihydroxyacetone phosphate (or glycerone phosphate) from glycolysis is used by the cytosolic enzyme glycerol-3-phosphate dehydrogenase [NAD(+)] to synthesize sn-glycerol 3-phosphate. Second, the mitochondrial outer membrane enzyme glycerol-3-phosphate acyltransferase esterifies an acyl-group to the sn-1 position of sn-glycerol 3-phosphate to form 1-acyl-sn-glycerol 3-phosphate (lysophosphatidic acid or LPA). The next three steps are localized to the endoplasmic reticulum membrane. The enzyme 1-acyl-sn-glycerol-3-phosphate acyltransferase converts LPA into phosphatidic acid (1,2-diacyl-sn-glycerol 3-phosphate) by esterifying an acyl-group to the sn-2 position of the glycerol backbone. Next, magnesium-dependent phosphatidate phosphatase catalyzes the conversion of phosphatidic acid into diacylglycerol. Last, the enzyme diacylglycerol O-acyltransferase synthesizes triacylglycerol from diacylglycerol and a fatty acyl-CoA.

## Proteins
Diacylglycerol O-acyltransferase 1 (Dgat1, Q9Z2A7); Glycerol-3-phosphate acyltransferase 1, mitochondrial (Gpam, Q61586); Phosphatidate phosphatase LPIN1 (Lpin1, Q91ZP3); 1-acyl-sn-glycerol-3-phosphate acyltransferase beta (Agpat2, Q8K3K7); Glycerol-3-phosphate dehydrogenase [NAD(+)], cytoplasmic (Gpd1, P13707)

## Metabolites
Coenzyme A; DG(10:0/16:0/0:0); Decanoyl-CoA; Dihydroxyacetone phosphate; Glycerol 3-phosphate; Hydrogen Ion; Isohexadecanoyl-CoA; LPA(10:0/0:0); NAD; NADH; PA(10:0/16:0); Palmityl-CoA; Phosphate; TG(10:0/16:0/i-16:0); Water

## Reactions
1. NADH + Dihydroxyacetone phosphate + Hydrogen Ion => NAD + Glycerol 3-phosphate; catalyst: Glycerol-3-phosphate dehydrogenase [NAD(+)], cytoplasmic (Gpd1)
2. Decanoyl-CoA + Glycerol 3-phosphate => Coenzyme A + LPA(10:0/0:0); catalyst: Glycerol-3-phosphate acyltransferase 1, mitochondrial (Gpam)
3. Transport: LPA(10:0/0:0) [Mitochondrial Outer Membrane] => LPA(10:0/0:0) [Endoplasmic Reticulum Membrane]
4. Palmityl-CoA + LPA(10:0/0:0) => Coenzyme A + PA(10:0/16:0); catalyst: 1-acyl-sn-glycerol-3-phosphate acyltransferase beta (Agpat2)
5. Water + PA(10:0/16:0) => DG(10:0/16:0/0:0) + Phosphate; catalyst: Phosphatidate phosphatase LPIN1 (Lpin1)
6. DG(10:0/16:0/0:0) + Isohexadecanoyl-CoA => Coenzyme A + TG(10:0/16:0/i-16:0); catalyst: Diacylglycerol O-acyltransferase 1 (Dgat1)

## Linked pathways
Glycolysis via Dihydroxyacetone phosphate